Abditibacteriota (hariszaf/metabolic_toy_model): Fatty acid biosynthesis
Organism: an organism or community that the file does not name
32 reactions and 13 genes.
The model file names no subsystems; reactions are grouped by the subsystem or pathway that their identifiers have in BiGG, VMH, KEGG or MetaCyc, so a group may be only a fragment of its pathway.

1. (3R)-3-Hydroxybutanoyl-[acyl-carrier-protein] hydro-lyase (rxn05334_c0), EC 2.3.1.85, 2.3.1.86, 4.2.1.58
   (R)-3-Hydroxyoctanoyl-[acyl-carrier protein] ⇌ H2O + (2E)-Octenoyl-[acp]  (cytosol)
   Genes: ENSB:sgQUubAxytzaW82

2. Octanoyl-[acyl-carrier protein]:malonyl-CoA C-acyltransferase(decarboxylating, oxoacyl- and enoyl-reducing) (rxn05325_c0), EC 1.3.1.9, 2.3.1.86
   NADH + H+ + (2E)-Octenoyl-[acp] → NAD + Octanoyl-ACP  (cytosol)
   Genes: ENSB:Pihh56iyRD7Jb2e

3. Octanoyl-[acyl-carrier protein]:malonyl-[acyl-carrier-protein] C-acyltransferase (decarboxylating) (rxn05343_c0), EC 2.3.1.179, 2.3.1.180, 2.3.1.41
   Octanoyl-ACP + Malonyl-acyl-carrierprotein- → CO2 + 3-oxodecanoyl-acp + ACP  (cytosol)
   Genes: ENSB:uTOqMjncM-35_uP or ENSB:a_cZspwLTDiJDq6 or ENSB:dUIZjXjQ5wDMSj6 or ENSB:_RMQ0pR61O4CByM

4. (3R)-3-Hydroxydecanoyl-[acyl-carrier-protein]:NADP+ oxidoreductase (rxn05338_c0), EC 1.1.1.100, 2.3.1.85, 2.3.1.86
   NADP + (R)-3-Hydroxydecanoyl-[acyl-carrier protein] ⇌ NADPH + H+ + 3-oxodecanoyl-acp  (cytosol)
   Genes: ENSB:LlgyE_YNJf7GELs

5. [Acyl-carrier-protein] acetyltransferase (rxn05458_c0)
   CoA + H+ + hexadecanoyl-acp ⇌ Palmitoyl-CoA + ACP  (cytosol)
   Genes: ENSB:vu4_s_xAom37VEp

6. Malonyl-CoA:[acyl-carrier-protein] S-malonyltransferase (rxn05465_c0), EC 2.3.1.39, 2.3.1.85, 2.3.1.86
   H+ + Malonyl-CoA + ACP ⇌ CoA + Malonyl-acyl-carrierprotein-  (cytosol)
   Genes: ENSB:Dvph6kTkAU0vwJq or ENSB:vu4_s_xAom37VEp

7. butyryl-[acyl-carrier protein]:malonyl-[acyl-carrier-protein] C-acyltransferase (decarboxylating) (rxn05346_c0), EC 2.3.1.179, 2.3.1.180, 2.3.1.41
   Butyryl-ACP + Malonyl-acyl-carrierprotein- → CO2 + 3-Oxohexanoyl-[acp] + ACP  (cytosol)
   Genes: ENSB:uTOqMjncM-35_uP or ENSB:a_cZspwLTDiJDq6 or ENSB:dUIZjXjQ5wDMSj6 or ENSB:_RMQ0pR61O4CByM

8. (3R)-3-Hydroxyhexanoyl-[acyl-carrier-protein]:NADP+ oxidoreductase (rxn05337_c0), EC 1.1.1.100, 2.3.1.85, 2.3.1.86
   NADP + D-3-Hydroxyhexanoyl-[acp] ⇌ NADPH + 3-Oxohexanoyl-[acp]  (cytosol)
   Genes: ENSB:LlgyE_YNJf7GELs

9. acetyl-CoA:[acyl-carrier-protein] S-acetyltransferase (rxn05349_c0), EC 2.3.1.179, 2.3.1.180, 2.3.1.38
   Acetyl-CoA + ACP ⇌ CoA + Acetyl-ACP  (cytosol)
   Genes: ENSB:Dvph6kTkAU0vwJq

10. Acyl-[acyl-carrier-protein]:malonyl-[acyl-carrier-protein] C-acyltransferase (decarboxylating) (rxn05347_c0), EC 2.3.1.179, 2.3.1.180, 2.3.1.41
   Malonyl-acyl-carrierprotein- + Acetyl-ACP → CO2 + Acetoacetyl-ACP + ACP  (cytosol)
   Genes: ENSB:uTOqMjncM-35_uP or ENSB:a_cZspwLTDiJDq6 or ENSB:dUIZjXjQ5wDMSj6 or ENSB:_RMQ0pR61O4CByM

11. (3R)-3-Hydroxybutanoyl-[acyl-carrier protein]:NADP+ oxidoreductase (rxn05339_c0), EC 1.1.1.100, 2.3.1.85, 2.3.1.86
   NADP + (R)-3-Hydroxybutanoyl-[acyl-carrier protein] ⇌ NADPH + Acetoacetyl-ACP  (cytosol)
   Genes: ENSB:LlgyE_YNJf7GELs

12. hexanoyl-[acyl-carrier protein]:malonyl-[acyl-carrier-protein] C-acyltransferase (decarboxylating) (rxn05350_c0), EC 2.3.1.179, 2.3.1.180, 2.3.1.41
   H+ + Hexanoyl-ACP + Malonyl-acyl-carrierprotein- → CO2 + 3-oxooctanoyl-acp + ACP  (cytosol)
   Genes: ENSB:uTOqMjncM-35_uP or ENSB:a_cZspwLTDiJDq6 or ENSB:dUIZjXjQ5wDMSj6 or ENSB:_RMQ0pR61O4CByM

13. (3R)-3-Hydroxyoctanoyl-[acyl-carrier-protein]:NADP+ oxidoreductase (rxn05341_c0), EC 1.1.1.100, 2.3.1.85, 2.3.1.86
   NADP + (R)-3-Hydroxyoctanoyl-[acyl-carrier protein] ⇌ NADPH + H+ + 3-oxooctanoyl-acp  (cytosol)
   Genes: ENSB:LlgyE_YNJf7GELs

14. FabH (rxn08766_c0), EC 2.3.1.180
   Acetyl-CoA + Malonyl-acyl-carrierprotein- → CoA + CO2 + Acetoacetyl-ACP  (cytosol)
   Genes: ENSB:9IaIMmin1CVdufO

15. Decanoyl-[acyl-carrier protein]:malonyl-[acyl-carrier-protein] C-acyltransferase (decarboxylating) (rxn05348_c0), EC 2.3.1.179, 2.3.1.180, 2.3.1.41
   Decanoyl-ACP + Malonyl-acyl-carrierprotein- → CO2 + 3-oxododecanoyl-acp + ACP  (cytosol)
   Genes: ENSB:uTOqMjncM-35_uP or ENSB:a_cZspwLTDiJDq6 or ENSB:dUIZjXjQ5wDMSj6 or ENSB:_RMQ0pR61O4CByM

16. (3R)-3-Hydroxydodecanoyl-[acyl-carrier-protein]:NADP+ oxidoreductase (rxn05340_c0), EC 1.1.1.100, 2.3.1.85, 2.3.1.86
   NADP + D-3-Hydroxydodecanoyl-[acp] ⇌ NADPH + 3-oxododecanoyl-acp  (cytosol)
   Genes: ENSB:LlgyE_YNJf7GELs

17. dodecanoyl-[acyl-carrier-protein]:malonyl-[acyl-carrier-protein] C-acyltransferase (decarboxylating) (rxn05345_c0), EC 2.3.1.179, 2.3.1.180, 2.3.1.41
   Dodecanoyl-ACP + Malonyl-acyl-carrierprotein- → CO2 + 3-oxotetradecanoyl-acp + ACP  (cytosol)
   Genes: ENSB:uTOqMjncM-35_uP or ENSB:a_cZspwLTDiJDq6 or ENSB:dUIZjXjQ5wDMSj6 or ENSB:_RMQ0pR61O4CByM

18. (3R)-3-Hydroxytetradecanoyl-[acyl-carrier-protein]:NADP+ oxidoreductase (rxn05342_c0), EC 1.1.1.100, 2.3.1.85, 2.3.1.86
   NADP + HMA ⇌ NADPH + 3-oxotetradecanoyl-acp  (cytosol)
   Genes: ENSB:LlgyE_YNJf7GELs

19. Tetradecanoyl-[acyl-carrier protein]:malonyl-[acyl-carrier-protein] C-acyltransferase (decarboxylating) (rxn05344_c0), EC 2.3.1.179, 2.3.1.180, 2.3.1.41
   Myristoyl-ACP + Malonyl-acyl-carrierprotein- → CO2 + 3-oxohexadecanoyl-acp + ACP  (cytosol)
   Genes: ENSB:uTOqMjncM-35_uP or ENSB:a_cZspwLTDiJDq6 or ENSB:dUIZjXjQ5wDMSj6 or ENSB:_RMQ0pR61O4CByM

20. (3R)-3-Hydroxypalmitoyl-[acyl-carrier-protein]:NADP+ oxidoreductase (rxn05336_c0), EC 1.1.1.100, 2.3.1.85, 2.3.1.86
   NADP + R-3-hydroxypalmitoyl-acyl-carrierprotein- ⇌ NADPH + 3-oxohexadecanoyl-acp  (cytosol)
   Genes: ENSB:LlgyE_YNJf7GELs

21. (3R)-3-Hydroxybutanoyl-[acyl-carrier-protein] hydro-lyase (rxn05329_c0), EC 4.2.1.58
   (R)-3-Hydroxybutanoyl-[acyl-carrier protein] ⇌ H2O + But-2-enoyl-[acyl-carrier protein]  (cytosol)
   Genes: ENSB:sgQUubAxytzaW82

22. Butyryl-[acyl-carrier protein]:malonyl-CoA C-acyltransferase(decarboxylating, oxoacyl- and enoyl-reducing) (rxn05322_c0), EC 1.3.1.9, 2.3.1.86
   NADH + 2 H+ + But-2-enoyl-[acyl-carrier protein] → NAD + Butyryl-ACP  (cytosol)
   Genes: ENSB:Pihh56iyRD7Jb2e

23. Decanoyl-[acyl-carrier protein]:malonyl-CoA C-acyltransferase(decarboxylating, oxoacyl- and enoyl-reducing) (rxn05327_c0), EC 1.3.1.9, 2.3.1.86
   NADH + 2 H+ + (2E)-Decenoyl-[acp] → NAD + Decanoyl-ACP  (cytosol)
   Genes: ENSB:Pihh56iyRD7Jb2e

24. (3R)-3-Hydroxybutanoyl-[acyl-carrier-protein] hydro-lyase (rxn05330_c0), EC 2.3.1.85, 2.3.1.86, 4.2.1.58
   D-3-Hydroxyhexanoyl-[acp] ⇌ H2O + (2E)-Hexenoyl-[acp]  (cytosol)
   Genes: ENSB:sgQUubAxytzaW82

25. Hexanoyl-[acyl-carrier protein]:malonyl-CoA C-acyltransferase(decarboxylating, oxoacyl- and enoyl-reducing) (rxn05326_c0), EC 1.3.1.9, 2.3.1.86
   NADH + H+ + (2E)-Hexenoyl-[acp] → NAD + Hexanoyl-ACP  (cytosol)
   Genes: ENSB:Pihh56iyRD7Jb2e

26. Palmitate:CoA ligase (AMP-forming) (rxn00947_c0), EC 6.2.1.3
   ATP + CoA + Palmitate → PPi + AMP + H+ + Palmitoyl-CoA  (cytosol)
   Genes: ENSB:NjCYRsDkc871r1u

27. (3R)-3-Hydroxybutanoyl-[acyl-carrier-protein] hydro-lyase (rxn05331_c0), EC 2.3.1.85, 2.3.1.86, 4.2.1.58
   D-3-Hydroxydodecanoyl-[acp] ⇌ H2O + (2E)-Dodecenoyl-[acp]  (cytosol)
   Genes: ENSB:sgQUubAxytzaW82

28. Dodecanoyl-[acyl-carrier protein]:malonyl-CoA C-acyltransferase(decarboxylating, oxoacyl- and enoyl-reducing) (rxn05324_c0), EC 1.3.1.9, 2.3.1.86
   NADH + 2 H+ + (2E)-Dodecenoyl-[acp] → NAD + Dodecanoyl-ACP  (cytosol)
   Genes: ENSB:Pihh56iyRD7Jb2e

29. Acetyl-CoA:carbon-dioxide ligase (ADP-forming) (rxn00533_c0), EC 6.4.1.2
   ATP + Acetyl-CoA + H2CO3 → ADP + Phosphate + H+ + Malonyl-CoA  (cytosol)
   Genes: ENSB:mU3kUzXXuGcJuKL or ENSB:wkcwy2OpKimfG3O

30. Tetradecanoyl-[acyl-carrier protein]:malonyl-CoA C-acyltransferase(decarboxylating, oxoacyl- and enoyl-reducing) (rxn05323_c0), EC 1.3.1.9, 2.3.1.86
   NADH + 2 H+ + (2E)-Tetradecenoyl-[acp] → NAD + Myristoyl-ACP  (cytosol)
   Genes: ENSB:Pihh56iyRD7Jb2e

31. (3R)-3-Hydroxypalmitoyl-[acyl-carrier-protein] hydro-lyase (rxn05332_c0), EC 2.3.1.85, 2.3.1.86, 4.2.1.61
   R-3-hydroxypalmitoyl-acyl-carrierprotein- ⇌ H2O + (2E)-Hexadecenoyl-[acp]  (cytosol)
   Genes: ENSB:sgQUubAxytzaW82

32. Hexadecanoyl-[acyl-carrier protein]:malonyl-CoA C-acyltransferase(decarboxylating, oxoacyl- and enoyl-reducing) (rxn05328_c0), EC 1.3.1.9, 2.3.1.86
   NADH + H+ + (2E)-Hexadecenoyl-[acp] → NAD + hexadecanoyl-acp  (cytosol)
   Genes: ENSB:Pihh56iyRD7Jb2e

Genes: ENSB:sgQUubAxytzaW82, ENSB:uTOqMjncM-35_uP, ENSB:a_cZspwLTDiJDq6, ENSB:dUIZjXjQ5wDMSj6, ENSB:_RMQ0pR61O4CByM, ENSB:Pihh56iyRD7Jb2e, ENSB:9IaIMmin1CVdufO, ENSB:vu4_s_xAom37VEp, ENSB:LlgyE_YNJf7GELs, ENSB:Dvph6kTkAU0vwJq, ENSB:NjCYRsDkc871r1u, ENSB:mU3kUzXXuGcJuKL, ENSB:wkcwy2OpKimfG3O